One subsystem of Genome-scale model of Yarrowia lipolytica W29 (yhong075-sketch/iyali26_gem), a genome-scale metabolic model of Yarrowia lipolytica: 4 reactions and 4 genes.

1. 8-amino-7-oxononanoate synthase, EC 2.3.1.47
   L-alanine + pimeloyl-CoA -> CoA + CO2 + 8-amino-7-oxononanoate  (cytoplasm)
   Genes: YALI1_E20766g [YALI1E20766g]
   MetaNetX MNXR152990

2. dethiobiotin synthase, EC 6.3.3.3
   CO2 + ATP + 7,8-diaminononanoate <-> phosphate + ADP + dethiobiotin  (cytoplasm)
   Genes: COBRAProtein274 [YALIUNK1]
   Rhea 15805, 15806; KEGG R03182; MetaNetX MNXR97180

3. biotin synthase, EC 2.8.1.6
   dethiobiotin + polysulphur <-> 2 H+_p+1 + biotin  (cytoplasm)
   Genes: YALI1_D18845g [YALI1D18845g]
   MetaNetX MNXR137173

4. biotin-[acetyl-CoA-carboxylase] ligase, EC 6.2.1.11, 6.3.4.10, 6.3.4.11, 6.3.4.9
   ATP + biotin -> H+_p+1 + diphosphate + biotinyl-5'-AMP  (cytoplasm)
   Genes: YALI1_E35955g [YALI1E35955g]
   Rhea 31115, 31116; KEGG R01074; MetaNetX MNXR190726

Genes: YALI1_E20766g, YALI1_D18845g, YALI1_E35955g, COBRAProtein274

Subsystem: Biotin metabolism